A KEGG organism pathway
Organism: Bacillus sp. BD59S (Prokaryotes > Bacteria > Bacilli > Bacillus)
Projected from a reference pathway through KEGG orthologs, so not all of it need apply to this organism.
Only part of this genome's gene assignments is listed here.

Reactions:
  Chloroacetic acid => Glycolate. Chloroacetic acid + H2O <=> Glycolate + Hydrochloric acid (R05287, EC 3.8.1.2). Catalysed by 2-haloacid dehalogenase: EKQ63_17445.

The pathway described above: Chlorocyclohexane and chlorobenzene degradation - Bacillus sp. BD59S
KEGG pathway babd00361
Class: Metabolism > Xenobiotics biodegradation and metabolism
